Lactobacillus reuteri strain 1366 (Tjmoutinho/Lactobacillus): Porphyrin and chlorophyll metabolism
Organism: Limosilactobacillus reuteri
23 reactions and 13 genes.
The model file names no subsystems; reactions are grouped by the subsystem or pathway that their identifiers have in BiGG, VMH, KEGG or MetaCyc, so a group may be only a fragment of its pathway.

reaction | equation | compartment | EC | gene rule | PMID
5-aminolevulinate hydro-lyase (adding 5-aminolevulinate and cyclizing; porphobilinogen-forming) | 2 5-Aminolevulinate -> 2 H2O + H+ + Porphobilinogen | cytosol | 4.2.1.24 | 1598_._291_._peg_._1408 | -
porphobilinogen:(4-[2-carboxyethyl]-3-[carboxymethyl]pyrrol-2-yl)methyltransferase (hydrolysing) | H2O + 4 Porphobilinogen -> 4 NH3 + Hydroxymethylbilane | cytosol | 2.5.1.61, 4.3.1.8 | 1598_._291_._peg_._1407 | -
Hydroxymethylbilane hydro-lyase(cyclizing) | Hydroxymethylbilane <-> H2O + UroporphyrinogenIII | cytosol | 4.2.1.75 | 1598_._291_._peg_._1397 | -
L-threonine-O-3-phosphate carboxy-lyase | H+ + L-Threonine phosphate -> CO2 + (R)-1-Aminopropan-2-yl phosphate | cytosol | 4.1.1.81 | 1598_._291_._peg_._1386 | -
adenosylcobyric acid:(R)-1-aminopropan-2-yl phosphate ligase | ATP + (R)-1-Aminopropan-2-yl phosphate + Adenosylcobyric acid <-> ADP + Phosphate + H+ + Adenosyl cobinamide phosphate | cytosol | 6.3.1.10 | 1598_._291_._peg_._1388 | -
Adenosyl cobinamide kinase | ATP + Adenosyl cobinamide <-> ADP + H+ + Adenosyl cobinamide phosphate | cytosol | 2.7.1.156 | 1598_._291_._peg_._55 | -
rxn04413 | GTP + Adenosyl cobinamide <-> GDP + H+ + Adenosyl cobinamide phosphate | cytosol | 2.7.1.156 | 1598_._291_._peg_._55 | -
Adenosyl cobinamide phosphate guanyltransferase | GTP + Adenosyl cobinamide phosphate -> PPi + H+ + Adenosylcobinamide-GDP | cytosol | 2.7.7.62 | - | -
Adenosylcobalamin 5'-phosphate synthase | alpha-Ribazole + Adenosylcobinamide-GDP <-> H+ + GMP + Calomide | cytosol | 2.7.8.26 | 1598_._291_._peg_._1411 | -
adenosylcobyric acid synthase (glutamine-hydrolysing) | 4 H2O + 4 ATP + 4 L-Glutamine + Adenosyl cobyrinate diamide <-> 4 ADP + 4 Phosphate + 4 L-Glutamate + 4 H+ + Adenosylcobyric acid | cytosol | 6.3.5.10 | 1598_._291_._peg_._1404 | -
L-Glutamate:tRNA(Glu) ligase (AMP-forming) | ATP + L-Glutamate + tRNA-Glu -> PPi + AMP + H+ + L-Glutamyl-tRNA-Glu | cytosol | 6.1.1.17, 6.1.1.24 | 1598_._291_._peg_._530 | -
L-glutamate-semialdehyde: NADP+ oxidoreductase(L-glutamyl-tRNA(Glu)-forming) | NADPH + H+ + L-Glutamyl-tRNA-Glu <-> NADP + L-Glutamate1-semialdehyde + tRNA-Glu | cytosol | 1.2.1.70 | 1598_._291_._peg_._1406 | -
adenosylcobyric acid:(R)-1-aminopropan-2-ol ligase (ADP-forming) | ATP + 1-Aminopropan-2-ol + Adenosylcobyric acid <-> ADP + Phosphate + H+ + Adenosyl cobinamide | cytosol | 6.3.1.10 | 1598_._291_._peg_._1388 | -
Nicotinate-nucleotide:dimethylbenzimidazole phospho-D-ribosyltransferase | Nicotinate ribonucleotide + Dimethylbenzimidazole <-> H+ + Niacin + alpha-Ribazole 5'-phosphate | cytosol | 2.4.2.21 | 1598_._291_._peg_._1414 | -
alpha-ribazole 5-phosphate phosphatase | H2O + alpha-Ribazole 5'-phosphate -> Phosphate + alpha-Ribazole | cytosol | 3.1.3.73 | - | -
protoheme ferro-lyase (protoporphyrin-forming) | Protoporphyrin + Fe2+ <-> Heme + 2 H+ | cytosol | 4.99.1.1 | 1598_._291_._peg_._162 | -
ATP:cobinamide Cobeta-adenosyltransferase | ATP + H+ + Cobinamide -> Triphosphate + Adenosyl cobinamide | cytosol | 2.5.1.17 | - | -
S-Adenosyl-L-methionine:uroporphyrin-III C-methyltransferase | NAD + Precorrin 2 -> NADH + 2 H+ + Sirohydrochlorin | cytosol | 1.3.1.76 | - | -
sirohydrochlorin cobalt-lyase | Co2+ + Sirohydrochlorin <-> 2 H+ + Cobalt-precorrin 2 | cytosol | 4.99.1.3 | 1598_._291_._peg_._1398 | -
S-Adenosyl-L-methionine:uroporphyrin-III C-methyltransferase | Sirohydrochlorin + Fe2+ -> 2 H+ + Siroheme | cytosol | 4.99.1.4 | - | -
Protoporphyrinogen-IX:oxygen oxidoreductase | 6 H2O + 2 Protoporphyrin -> 3 O2 + 2 ProtoporphyrinogenIX | cytosol | 1.3.3.4 | - | -
Coproporphyrinogen:oxygen oxidoreductase(decarboxylating) | 2 H2O + 2 CO2 + ProtoporphyrinogenIX -> O2 + 2 H+ + CoproporphyrinogenIII | cytosol | 1.3.3.3 | - | -
Uroporphyrinogen-III carboxy-lyase | 4 CO2 + CoproporphyrinogenIII -> 4 H+ + UroporphyrinogenIII | cytosol | 4.1.1.37 | - | -

Genes: 1598_._291_._peg_._1388, 1598_._291_._peg_._1407, 1598_._291_._peg_._1397, 1598_._291_._peg_._530, 1598_._291_._peg_._1408, 1598_._291_._peg_._1386, 1598_._291_._peg_._55, 1598_._291_._peg_._1404, 1598_._291_._peg_._1398, 1598_._291_._peg_._1411, 1598_._291_._peg_._1414, 1598_._291_._peg_._1406, 1598_._291_._peg_._162